A KEGG organism pathway
Organism: Jeongeupia sp. USM3 (Prokaryotes > Bacteria > Betaproteobacteria > Jeongeupia)
Projected from a reference pathway through KEGG orthologs, so not all of it need apply to this organism.
Only part of this genome's gene assignments is listed here.

[Reactions]
- UDP-alpha-D-galactose <=> UDP-glucose. UDP-glucose <=> UDP-alpha-D-galactose (R00291, EC 5.1.3.2). Catalysed by UDP-glucose 4-epimerase: BJP62_01830, BJP62_08725.
- D-Tagatose 6-phosphate <=> D-Tagatose 1,6-bisphosphate. D-Tagatose 6-phosphate + ATP <=> D-Tagatose 1,6-bisphosphate + ADP (R03236, EC 2.7.1.11). Catalysed by ATP-dependent phosphofructokinase / diphosphate-dependent phosphofructokinase: BJP62_14660, BJP62_16710.
- Sucrose => D-Glucose + D-Fructose. Sucrose + H2O <=> D-Fructose + D-Glucose (R00801, EC 3.2.1.20). Catalysed by alpha-glucosidase: BJP62_10860.
- D-Glucose 1-phosphate <=> UDP-glucose. UTP + D-Glucose 1-phosphate <=> Diphosphate + UDP-glucose (R00289, EC 2.7.7.9). Catalysed by UTP--glucose-1-phosphate uridylyltransferase: BJP62_01795.
- D-Glucose 1-phosphate <=> alpha-D-Glucose 6-phosphate (R00959, EC 5.4.2.2). Catalysed by phosphoglucomutase: BJP62_15010; phosphomannomutase / phosphoglucomutase: BJP62_16485.
- N-Acetyl-D-galactosamine => N-Acetyl-D-galactosamine 6-phosphate. N-Acetyl-D-galactosamine + Protein N(pi)-phospho-L-histidine <=> N-Acetyl-D-galactosamine 6-phosphate + Protein histidine (R08366, EC 2.7.1.-). Catalysed by N-acetylgalactosamine PTS system EIIA component: BJP62_02420, BJP62_07405; N-acetylgalactosamine PTS system EIIB component: BJP62_07420; N-acetylgalactosamine PTS system EIIC component: BJP62_07415; N-acetylgalactosamine PTS system EIID component: BJP62_07410.
- N-Acetyl-D-galactosamine 6-phosphate => D-Galactosamine 6-phosphate. N-Acetyl-D-galactosamine 6-phosphate + H2O <=> D-Galactosamine 6-phosphate + Acetate (R05168, EC 3.5.1.-). Catalysed by N-acetylgalactosamine-6-phosphate deacetylase: BJP62_07400.
- D-Galactosamine => D-Galactosamine 6-phosphate. D-Galactosamine + Protein N(pi)-phospho-L-histidine <=> D-Galactosamine 6-phosphate + Protein histidine (R08367, EC 2.7.1.-). Catalysed by N-acetylgalactosamine PTS system EIIA component: BJP62_02420, BJP62_07405; galactosamine PTS system EIIB component: BJP62_02435; galactosamine PTS system EIIC component: BJP62_02430; galactosamine PTS system EIID component: BJP62_02425.

The pathway described above: Galactose metabolism - Jeongeupia sp. USM3
KEGG pathway jeu00052
Class: Metabolism > Carbohydrate metabolism
